Arginine and proline metabolism in Prevotella sp. UBA630 (metagenomic species pangenome msp_0687)
Subsystem of Gut microbiome atlas model msp_0687, a genome-scale metabolic model of Prevotella sp. UBA630 (metagenomic species pangenome msp_0687). It holds 21 reactions.
The model file names no subsystems; reactions are grouped by the subsystem or pathway that their identifiers have in BiGG, VMH, KEGG or MetaCyc, so a group may be only a fragment of its pathway.

- L-Arginine + H+ => CO2 + Agmatine in the cytosol. L-Arginine carboxy-lyase (EC 4.1.1.19), no gene assigned.
- H2O + Agmatine => NH3 + N-Carbamoylputrescine in the cytosol. Agmatine iminohydrolase (EC 3.5.3.12), no gene assigned.
- H2O + 2 H+ + N-Carbamoylputrescine => CO2 + NH3 + Putrescine in the cytosol. N-Carbamoylputrescine amidohydrolase (EC 3.5.1.53), no gene assigned.
- Acetyl-CoA + Putrescine => CoA + H+ + N-Acetylputrescine in the cytosol. Acetyl-CoA:alkane-alpha,omega-diamine N-acetyltransferase (EC 2.3.1.57), no gene assigned.
- 2-Oxoglutarate + Putrescine <=> L-Glutamate + 4-Aminobutanal in the cytosol. putrescine:2-oxoglutarate aminotransferase (EC 2.6.1.29, 2.6.1.82), no gene assigned.
- ATP + L-Glutamate + H+ <=> ADP + L-Glutamyl 5-phosphate in the cytosol. ATP:L-glutamate 5-phosphotransferase (EC 2.7.2.11), no gene assigned.
- NADP + Phosphate + L-Glutamate5-semialdehyde <=> NADPH + L-Glutamyl 5-phosphate in the cytosol. L-Glutamate-5-semialdehyde:NADP+ 5-oxidoreductase (phosphorylationg) (EC 1.2.1.41), no gene assigned.
- 2-Oxoglutarate + N-Acetylornithine <=> L-Glutamate + 2-Acetamido-5-oxopentanoate in the cytosol. N2-Acetyl-L-ornithine:2-oxoglutarate aminotransferase (EC 2.6.1.11), no gene assigned.
- NADP + Phosphate + 2-Acetamido-5-oxopentanoate <=> NADPH + n-acetylglutamyl-phosphate in the cytosol. N-Acetyl-L-glutamate-5-semialdehyde:NADP+ 5-oxidoreductase (EC 1.2.1.38), no gene assigned.
- ATP + H+ + N-Acetyl-L-glutamate <=> ADP + n-acetylglutamyl-phosphate in the cytosol. ATP:N-acetyl-L-glutamate 5-phosphotransferase (EC 2.7.2.8), no gene assigned.
- H2O + NADP + 4-Aminobutanal => NADPH + 2 H+ + GABA in the cytosol. 4-Aminobutyraldehyde:NAD+ oxidoreductase (EC 1.2.1.3), no gene assigned.
- H2O + NAD + 4-Aminobutanal => NADH + 2 H+ + GABA in the cytosol. 4-aminobutanal:NAD+ 1-oxidoreductase (EC 1.2.1.19, 1.2.1.3), no gene assigned.
- H2O + N-Acetylornithine => Acetate + Ornithine in the cytosol. N2-Acetyl-L-ornithine amidohydrolase (EC 3.5.1.14, 3.5.1.16), no gene assigned.
- Ornithine + Carbamoylphosphate => Phosphate + 2 H+ + Citrulline in the cytosol. Carbamoyl-phosphate:L-ornithine carbamoyltransferase (EC 2.1.3.3), no gene assigned.
- NAD + L-Proline <=> NADH + H+ + 1-Pyrroline-5-carboxylate in the cytosol. L-Proline:NAD+ 5-oxidoreductase (EC 1.5.1.2), no gene assigned.
- NADP + L-Proline <=> NADPH + H+ + 1-Pyrroline-5-carboxylate in the cytosol. L-Proline:NADP+ 5-oxidoreductase (EC 1.5.1.2), no gene assigned.
- H+ + D-Proline + Dihydrolipoate => 5-Aminopentanoate + Lipoate in the cytosol. 5-Aminopentanoate:lipoate oxidoreductase (cyclizing) (EC 1.4.1.12, 1.21.4.1), no gene assigned.
- NAD + trans-4-Hydroxy-L-proline <=> NADH + H+ + 3-Hydroxy-L-1-pyrroline-5-carboxylate in the cytosol. trans-4-Hydroxy-L-proline:NAD+ 5-oxidoreductase (EC 1.5.1.2, 1.5.1.12), no gene assigned.
- NADP + trans-4-Hydroxy-L-proline <=> NADPH + H+ + 3-Hydroxy-L-1-pyrroline-5-carboxylate in the cytosol. trans-4-Hydroxy-L-proline:NADP+ 5-oxidoreductase (EC 1.5.1.2, 1.5.1.12), no gene assigned.
- H2O + NAD + N4-Acetylaminobutanal => NADH + 2 H+ + 4-Acetamidobutanoate in the cytosol. N4-Acetylaminobutanal:NAD+ oxidoreductase (EC 1.2.1.3), no gene assigned.
- Carbamoylphosphate + N2-Succinyl-L-ornithine <=> Phosphate + N-Succinyl-L-citrulline in the cytosol. carbamoyl-phosphate:N2-succinyl-L-ornithine carbamoyltransferase (EC 2.1.3.11), no gene assigned.